Genome-scale model of Yarrowia lipolytica W29 (yhong075-sketch/iyali26_gem): Dicarboxylic acid biosynthesis (C12DCA)
Organism: Yarrowia lipolytica
3 reactions and 8 genes.

1. Aldehyde dehydrogenase (hydroxy-dodecanoate)
   H2O + NAD + omega-oxo-dodecanoate -> H+_p+1 + NADH + Dodecanedioate  (cytoplasm)
   Genes: YALI1_B02194g [YALI1B02194g] and YALI1_E18480g [YALI1E18480g] and COBRAProtein947 [YALI1A18062g] and YALI1_F31215g [YALI1F31215g]

2. Dodecanoate hydroxylase, EC 1.6.2.4
   H+_p+1 + NADPH + oxygen + laurate -> H2O + NADP(+)_C21H28N7O17P3 + omega-hydroxy-dodecanoate  (cytoplasm)
   Genes: COBRAProtein940 [YALI1E30815g] and YALI1_F02132g [YALI1F02132g] and YALI1_D05474g [YALI1D05474g]

3. Fatty alcohol oxidase (dodecanoate), EC 1.1.3.13
   oxygen + omega-hydroxy-dodecanoate -> hydrogen peroxide + omega-oxo-dodecanoate  (cytoplasm)
   Genes: YALI1_B18572g [YALI1B18572g]